SRR9220043.asm1 (Gibbons-Lab/2021_microbiome_course_data): Sulfur metabolism
Organism: an organism or community that the file does not name
3 reactions.
The model file names no subsystems; reactions are grouped by the subsystem or pathway that their identifiers have in BiGG, VMH, KEGG or MetaCyc, so a group may be only a fragment of its pathway.

- Aminoacetaldehyde + H2O + NAD+ ⇌ Glycine + 2 H+ + NADH in the cytosol. Aminoacetaldehyde oxidation, no gene assigned. MetaNetX MNXR95752.
- Methanethiol + 3 H2O + 3 NADP+ ⇌ 4 H+ + Methanesulfonate + 3 NADPH in the cytosol. Metanesulfonate reductase  NADPH2 (EC 1.8.2.2), no gene assigned. MetaNetX MNXR101743.
- 2 H+ + Adenosine 3',5'-bisphosphate + Sulfate ⇌ H2O + 3'-Phosphoadenylyl sulfate in the cytosol. PAPSSH (EC 3.6.2.2), no gene assigned. Rhea 11232, 11233; KEGG R00507; MetaNetX MNXR102378.